Purine synthesis in Clostridium sp KLE 1755
Subsystem of AGORA2 Clostridium sp KLE 1755, a genome-scale metabolic model of Clostridium sp KLE 1755, version 2.01. It holds 11 reactions and 12 genes.

1. adenylsuccinate lyase, EC 4.3.2.2
   N6-(1,2-Dicarboxyethyl)-AMP ⇌ AMP + Fumarate  (cytosol)
   Genes: HMPREF1548_RS15745

2. adenylosuccinate lyase, EC 4.3.2.2
   (S)-2-[5-Amino-1-(5-phospho-D-ribosyl)imidazole-4-carboxamido]succinate ⇌ 5-Amino-1-(5-Phospho-D-ribosyl)imidazole-4-carboxamide + Fumarate  (cytosol)
   Genes: HMPREF1548_RS15745

3. Phosphoribosylaminoimidazolecarboxamide Formyltransferase, EC 2.1.2.3
   10-Formyltetrahydrofolate + 5-Amino-1-(5-Phospho-D-ribosyl)imidazole-4-carboxamide ⇌ 5-Formamido-1-(5-phospho-D-ribosyl)imidazole-4-carboxamide + 5,6,7,8-Tetrahydrofolate  (cytosol)
   Genes: HMPREF1548_RS19340 and HMPREF1548_RS19340

4. IMP Cyclohydrolase, EC 2.1.2.3, 3.5.4.10
   Water + IMP ⇌ 5-Formamido-1-(5-phospho-D-ribosyl)imidazole-4-carboxamide  (cytosol)
   Genes: HMPREF1548_RS19340 and HMPREF1548_RS19340

5. Glutamine Phosphoribosyldiphosphate Amidotransferase, EC 2.4.2.14
   L-glutamine + Water + 5-Phospho-alpha-D-ribose 1-diphosphate → L-glutamate + Diphosphate + 5-Phospho-beta-D-ribosylamine  (cytosol)
   Genes: HMPREF1548_RS01170 or HMPREF1548_RS27415

6. phosphoribosylglycinamide synthetase, EC 6.3.4.13
   ATP + Glycine + 5-Phospho-beta-D-ribosylamine → ADP + N1-(5-Phospho-D-ribosyl)glycinamide + proton + hydrogenphosphate  (cytosol)
   Genes: HMPREF1548_RS14490

7. phosphoribosylglycinamide formyltransferase, irreversible, EC 2.1.2.2
   10-Formyltetrahydrofolate + N1-(5-Phospho-D-ribosyl)glycinamide → N2-Formyl-N1-(5-phospho-D-ribosyl)glycinamide + proton + 5,6,7,8-Tetrahydrofolate  (cytosol)
   Genes: HMPREF1548_RS14485

8. Phosphoribosylformylglycinamidine Synthase, EC 6.3.5.3
   ATP + N2-Formyl-N1-(5-phospho-D-ribosyl)glycinamide + L-glutamine + Water → ADP + 2-(Formamido)-N1-(5-phospho-D-ribosyl)acetamidine + L-glutamate + proton + hydrogenphosphate  (cytosol)
   Genes: unknown gene and HMPREF1548_RS25370 and HMPREF1548_RS25370

9. phosphoribosylaminoimidazole synthase, EC 6.3.3.1
   ATP + 2-(Formamido)-N1-(5-phospho-D-ribosyl)acetamidine → ADP + 5-amino-1-(5-phospho-D-ribosyl)imidazole + 2 proton + hydrogenphosphate  (cytosol)
   Genes: HMPREF1548_RS14480 or HMPREF1548_RS24525

10. Phosphoribosylaminoimidazole carboxylase, EC 4.1.1.21
   5-amino-1-(5-phospho-D-ribosyl)imidazole + ATP + Bicarbonate → 5-amino-1-(5-phospho-D-ribosyl)imidazole-4-carboxylate + ADP + proton + hydrogenphosphate  (cytosol)
   Genes: HMPREF1548_RS14475 and unknown gene

11. phosphoribosylaminoimidazolesuccinocarboxamide synthase, EC 6.3.2.6
   5-amino-1-(5-phospho-D-ribosyl)imidazole-4-carboxylate + L-aspartate + ATP → (S)-2-[5-Amino-1-(5-phospho-D-ribosyl)imidazole-4-carboxamido]succinate + ADP + proton + hydrogenphosphate  (cytosol)
   Genes: HMPREF1548_RS17545 or HMPREF1548_RS18665

Genes: HMPREF1548_RS15745, HMPREF1548_RS19340, HMPREF1548_RS14475, HMPREF1548_RS14485, HMPREF1548_RS01170, HMPREF1548_RS27415, HMPREF1548_RS14490, HMPREF1548_RS14480, HMPREF1548_RS24525, HMPREF1548_RS17545, HMPREF1548_RS18665, HMPREF1548_RS25370